Nitrogen cycle - Paenibacillus sp. FSL H7-0357
KEGG pathway paeh01310
Organism: Paenibacillus sp. FSL H7-0357 (Prokaryotes > Bacteria > Bacilli > Paenibacillus)
Derived from the reference map by orthology, which does not show that the pathway is active here.
Class: Pathway map

[Dissimilatory nitrate reduction, nitrate => ammonia (module M00530, partly present)]
1. Nitrate => Nitrite. Nitrite + Acceptor + H2O <=> Nitrate + Reduced acceptor (R00798, EC 1.7.99.-). Catalysed by nitrate reductase / nitrite oxidoreductase, alpha subunit: narZ (H70357_17730); nitrate reductase / nitrite oxidoreductase, beta subunit: narH (H70357_17735); nitrate reductase gamma subunit: H70357_17745. Alternatively: Nitrate + Hydroquinone <=> Nitrite + Quinone + H2O (R09497, EC 1.7.5.1). Catalysed by nitrate reductase / nitrite oxidoreductase, alpha subunit: narZ; nitrate reductase / nitrite oxidoreductase, beta subunit: narH; nitrate reductase gamma subunit: H70357_17745.
2. Nitrite => Ammonia. Ammonia + 3 NAD+ + 2 H2O <=> Nitrite + 3 NADH + 3 H+ (R00787, EC 1.7.1.4). Catalysed by nitrite reductase [NAD(P)H] small subunit: H70357_17135, H70357_25295; nitrite reductase [NAD(P)H] large subunit: H70357_17130, H70357_25300.

[Further reactions]
  Nitrogen => Ammonia. 16 ATP + Nitrogen + 8 Reduced ferredoxin + 8 H+ + 16 H2O <=> 16 Orthophosphate + 16 ADP + 8 Oxidized ferredoxin + 2 Ammonia + Hydrogen (R05185, EC 1.18.6.1). Catalysed by nitrogenase delta subunit: H70357_13870; nitrogenase molybdenum-iron protein alpha chain: H70357_13865, H70357_28515; nitrogenase iron protein NifH: nifH (H70357_13860), nifH (H70357_28520); nitrogenase molybdenum-iron protein beta chain: H70357_13875, H70357_28510.

[Modules complete in this genome]
  Nitrogen fixation, nitrogen => ammonia (M00175)
